One subsystem of The Consensus Genome-Scale Metabolic Model of Yeast (KingriderHossein/auxoyeast-repro), a genome-scale metabolic model of an organism or community that the file does not name: 170 reactions and 6 genes (part 1 of 2).

- ceramide-1 (C24) [Golgi] + 1-phosphatidyl-1D-myo-inositol (1-16:0, 2-16:1) [Golgi membrane] => inositol-P-ceramide A (C24) [Golgi] + diglyceride (1-16:0, 2-16:1) [Golgi membrane]. IPC synthase (PI (1-16:0, 2-16:1) ceramide-1 (C24)) (EC 2.-.-.-), encoded by KEI1 and AUR1.
- GDP-alpha-D-mannose + inositol-P-ceramide A (C24) => GDP + H+ + mannosylinositol phosphorylceramide A (C24) in the Golgi. MIPC synthase (EC 2.-.-.-, 2.4.-.-), encoded by (CSG2 and CSH1) or (CSG2 and SUR1). NOTES: model.S(604,597) curated (PR #222)
- mannosylinositol phosphorylceramide A (C24) [Golgi] + 1-phosphatidyl-1D-myo-inositol (1-16:0, 2-16:1) [Golgi membrane] => inositol phosphomannosylinositol phosphoceramide A (C24) [Golgi] + diglyceride (1-16:0, 2-16:1) [Golgi membrane]. inositolphosphotransferase (PI (1-16:0, 2-16:1) MIPC-A (C24)) (EC 2.-.-.-), encoded by IPT1.
- mannosylinositol phosphorylceramide A (C24) [Golgi] + 1-phosphatidyl-1D-myo-inositol (1-16:1, 2-16:1) [Golgi membrane] => inositol phosphomannosylinositol phosphoceramide A (C24) [Golgi] + diglyceride (1-16:1, 2-16:1) [Golgi membrane]. inositolphosphotransferase (PI (1-16:1, 2-16:1) MIPC-A (C24)) (EC 2.-.-.-), encoded by IPT1.
- mannosylinositol phosphorylceramide A (C24) [Golgi] + 1-phosphatidyl-1D-myo-inositol (1-18:0, 2-16:1) [Golgi membrane] => inositol phosphomannosylinositol phosphoceramide A (C24) [Golgi] + diglyceride (1-18:0, 2-16:1) [Golgi membrane]. inositolphosphotransferase (PI (1-18:0, 2-16:1) MIPC-A (C24)) (EC 2.-.-.-), encoded by IPT1.
- mannosylinositol phosphorylceramide A (C24) [Golgi] + 1-phosphatidyl-1D-myo-inositol (1-18:1, 2-16:1) [Golgi membrane] => inositol phosphomannosylinositol phosphoceramide A (C24) [Golgi] + diglyceride (1-18:1, 2-16:1) [Golgi membrane]. inositolphosphotransferase (PI (1-18:1, 2-16:1) MIPC-A (C24)) (EC 2.-.-.-), encoded by IPT1.
- mannosylinositol phosphorylceramide A (C24) [Golgi] + 1-phosphatidyl-1D-myo-inositol (1-16:0, 2-18:1) [Golgi membrane] => inositol phosphomannosylinositol phosphoceramide A (C24) [Golgi] + diglyceride (1-16:0, 2-18:1) [Golgi membrane]. inositolphosphotransferase (PI (1-16:0, 2-18:1) MIPC-A (C24)) (EC 2.-.-.-), encoded by IPT1.
- mannosylinositol phosphorylceramide A (C24) [Golgi] + 1-phosphatidyl-1D-myo-inositol (1-16:1, 2-18:1) [Golgi membrane] => inositol phosphomannosylinositol phosphoceramide A (C24) [Golgi] + diglyceride (1-16:1, 2-18:1) [Golgi membrane]. inositolphosphotransferase (PI (1-16:1, 2-18:1) MIPC-A (C24)) (EC 2.-.-.-), encoded by IPT1.
- mannosylinositol phosphorylceramide A (C24) [Golgi] + 1-phosphatidyl-1D-myo-inositol (1-18:0, 2-18:1) [Golgi membrane] => inositol phosphomannosylinositol phosphoceramide A (C24) [Golgi] + diglyceride (1-18:0, 2-18:1) [Golgi membrane]. inositolphosphotransferase (PI (1-18:0, 2-18:1) MIPC-A (C24)) (EC 2.-.-.-), encoded by IPT1.
- mannosylinositol phosphorylceramide A (C24) [Golgi] + 1-phosphatidyl-1D-myo-inositol (1-18:1, 2-18:1) [Golgi membrane] => inositol phosphomannosylinositol phosphoceramide A (C24) [Golgi] + diglyceride (1-18:1, 2-18:1) [Golgi membrane]. inositolphosphotransferase (PI (1-18:1, 2-18:1) MIPC-A (C24)) (EC 2.-.-.-), encoded by IPT1.
- ceramide-1 (C24) [Golgi] + 1-phosphatidyl-1D-myo-inositol (1-16:1, 2-16:1) [Golgi membrane] => inositol-P-ceramide A (C24) [Golgi] + diglyceride (1-16:1, 2-16:1) [Golgi membrane]. IPC synthase (PI (1-16:1, 2-16:1) ceramide-1 (C24)) (EC 2.-.-.-), encoded by KEI1 and AUR1.
- ceramide-1 (C24) [Golgi] + 1-phosphatidyl-1D-myo-inositol (1-18:0, 2-16:1) [Golgi membrane] => inositol-P-ceramide A (C24) [Golgi] + diglyceride (1-18:0, 2-16:1) [Golgi membrane]. IPC synthase (PI (1-18:0, 2-16:1) ceramide-1 (C24)) (EC 2.-.-.-), encoded by KEI1 and AUR1.
- ceramide-1 (C24) [Golgi] + 1-phosphatidyl-1D-myo-inositol (1-18:1, 2-16:1) [Golgi membrane] => inositol-P-ceramide A (C24) [Golgi] + diglyceride (1-18:1, 2-16:1) [Golgi membrane]. IPC synthase (PI (1-18:1, 2-16:1) ceramide-1 (C24)) (EC 2.-.-.-), encoded by KEI1 and AUR1.
- ceramide-1 (C24) [Golgi] + 1-phosphatidyl-1D-myo-inositol (1-16:0, 2-18:1) [Golgi membrane] => inositol-P-ceramide A (C24) [Golgi] + diglyceride (1-16:0, 2-18:1) [Golgi membrane]. IPC synthase (PI (1-16:0, 2-18:1) ceramide-1 (C24)) (EC 2.-.-.-), encoded by KEI1 and AUR1.
- ceramide-1 (C24) [Golgi] + 1-phosphatidyl-1D-myo-inositol (1-16:1, 2-18:1) [Golgi membrane] => inositol-P-ceramide A (C24) [Golgi] + diglyceride (1-16:1, 2-18:1) [Golgi membrane]. IPC synthase (PI (1-16:1, 2-18:1) ceramide-1 (C24)) (EC 2.-.-.-), encoded by KEI1 and AUR1.
- ceramide-1 (C24) [Golgi] + 1-phosphatidyl-1D-myo-inositol (1-18:0, 2-18:1) [Golgi membrane] => inositol-P-ceramide A (C24) [Golgi] + diglyceride (1-18:0, 2-18:1) [Golgi membrane]. IPC synthase (PI (1-18:0, 2-18:1) ceramide-1 (C24)) (EC 2.-.-.-), encoded by KEI1 and AUR1.
- ceramide-1 (C24) [Golgi] + 1-phosphatidyl-1D-myo-inositol (1-18:1, 2-18:1) [Golgi membrane] => inositol-P-ceramide A (C24) [Golgi] + diglyceride (1-18:1, 2-18:1) [Golgi membrane]. IPC synthase (PI (1-18:1, 2-18:1) ceramide-1 (C24)) (EC 2.-.-.-), encoded by KEI1 and AUR1.
- ceramide-1 (C26) [Golgi] + 1-phosphatidyl-1D-myo-inositol (1-16:0, 2-16:1) [Golgi membrane] => inositol-P-ceramide A (C26) [Golgi] + diglyceride (1-16:0, 2-16:1) [Golgi membrane]. IPC synthase (PI (1-16:0, 2-16:1) ceramide-1 (C26)) (EC 2.-.-.-), encoded by KEI1 and AUR1.
- GDP-alpha-D-mannose + inositol-P-ceramide A (C26) => GDP + H+ + mannosylinositol phosphorylceramide A (C26) in the Golgi. MIPC synthase (EC 2.-.-.-, 2.4.-.-), encoded by (CSG2 and CSH1) or (CSG2 and SUR1). NOTES: model.S(604,598) curated (PR #222)
- mannosylinositol phosphorylceramide A (C26) [Golgi] + 1-phosphatidyl-1D-myo-inositol (1-16:0, 2-16:1) [Golgi membrane] => inositol phosphomannosylinositol phosphoceramide A (C26) [Golgi] + diglyceride (1-16:0, 2-16:1) [Golgi membrane]. inositolphosphotransferase (PI (1-16:0, 2-16:1) MIPC-A (C26)) (EC 2.-.-.-), encoded by IPT1.
- mannosylinositol phosphorylceramide A (C26) [Golgi] + 1-phosphatidyl-1D-myo-inositol (1-16:1, 2-16:1) [Golgi membrane] => inositol phosphomannosylinositol phosphoceramide A (C26) [Golgi] + diglyceride (1-16:1, 2-16:1) [Golgi membrane]. inositolphosphotransferase (PI (1-16:1, 2-16:1) MIPC-A (C26)) (EC 2.-.-.-), encoded by IPT1.
- mannosylinositol phosphorylceramide A (C26) [Golgi] + 1-phosphatidyl-1D-myo-inositol (1-18:0, 2-16:1) [Golgi membrane] => inositol phosphomannosylinositol phosphoceramide A (C26) [Golgi] + diglyceride (1-18:0, 2-16:1) [Golgi membrane]. inositolphosphotransferase (PI (1-18:0, 2-16:1) MIPC-A (C26)) (EC 2.-.-.-), encoded by IPT1.
- mannosylinositol phosphorylceramide A (C26) [Golgi] + 1-phosphatidyl-1D-myo-inositol (1-18:1, 2-16:1) [Golgi membrane] => inositol phosphomannosylinositol phosphoceramide A (C26) [Golgi] + diglyceride (1-18:1, 2-16:1) [Golgi membrane]. inositolphosphotransferase (PI (1-18:1, 2-16:1) MIPC-A (C26)) (EC 2.-.-.-), encoded by IPT1.
- mannosylinositol phosphorylceramide A (C26) [Golgi] + 1-phosphatidyl-1D-myo-inositol (1-16:0, 2-18:1) [Golgi membrane] => inositol phosphomannosylinositol phosphoceramide A (C26) [Golgi] + diglyceride (1-16:0, 2-18:1) [Golgi membrane]. inositolphosphotransferase (PI (1-16:0, 2-18:1) MIPC-A (C26)) (EC 2.-.-.-), encoded by IPT1.
- mannosylinositol phosphorylceramide A (C26) [Golgi] + 1-phosphatidyl-1D-myo-inositol (1-16:1, 2-18:1) [Golgi membrane] => inositol phosphomannosylinositol phosphoceramide A (C26) [Golgi] + diglyceride (1-16:1, 2-18:1) [Golgi membrane]. inositolphosphotransferase (PI (1-16:1, 2-18:1) MIPC-A (C26)) (EC 2.-.-.-), encoded by IPT1.
- mannosylinositol phosphorylceramide A (C26) [Golgi] + 1-phosphatidyl-1D-myo-inositol (1-18:0, 2-18:1) [Golgi membrane] => inositol phosphomannosylinositol phosphoceramide A (C26) [Golgi] + diglyceride (1-18:0, 2-18:1) [Golgi membrane]. inositolphosphotransferase (PI (1-18:0, 2-18:1) MIPC-A (C26)) (EC 2.-.-.-), encoded by IPT1.
- mannosylinositol phosphorylceramide A (C26) [Golgi] + 1-phosphatidyl-1D-myo-inositol (1-18:1, 2-18:1) [Golgi membrane] => inositol phosphomannosylinositol phosphoceramide A (C26) [Golgi] + diglyceride (1-18:1, 2-18:1) [Golgi membrane]. inositolphosphotransferase (PI (1-18:1, 2-18:1) MIPC-A (C26)) (EC 2.-.-.-), encoded by IPT1.
- ceramide-1 (C26) [Golgi] + 1-phosphatidyl-1D-myo-inositol (1-16:1, 2-16:1) [Golgi membrane] => inositol-P-ceramide A (C26) [Golgi] + diglyceride (1-16:1, 2-16:1) [Golgi membrane]. IPC synthase (PI (1-16:1, 2-16:1) ceramide-1 (C26)) (EC 2.-.-.-), encoded by KEI1 and AUR1.
- ceramide-1 (C26) [Golgi] + 1-phosphatidyl-1D-myo-inositol (1-18:0, 2-16:1) [Golgi membrane] => inositol-P-ceramide A (C26) [Golgi] + diglyceride (1-18:0, 2-16:1) [Golgi membrane]. IPC synthase (PI (1-18:0, 2-16:1) ceramide-1 (C26)) (EC 2.-.-.-), encoded by KEI1 and AUR1.
- ceramide-1 (C26) [Golgi] + 1-phosphatidyl-1D-myo-inositol (1-18:1, 2-16:1) [Golgi membrane] => inositol-P-ceramide A (C26) [Golgi] + diglyceride (1-18:1, 2-16:1) [Golgi membrane]. IPC synthase (PI (1-18:1, 2-16:1) ceramide-1 (C26)) (EC 2.-.-.-), encoded by KEI1 and AUR1.
- ceramide-1 (C26) [Golgi] + 1-phosphatidyl-1D-myo-inositol (1-16:0, 2-18:1) [Golgi membrane] => inositol-P-ceramide A (C26) [Golgi] + diglyceride (1-16:0, 2-18:1) [Golgi membrane]. IPC synthase (PI (1-16:0, 2-18:1) ceramide-1 (C26)) (EC 2.-.-.-), encoded by KEI1 and AUR1.
- ceramide-1 (C26) [Golgi] + 1-phosphatidyl-1D-myo-inositol (1-16:1, 2-18:1) [Golgi membrane] => inositol-P-ceramide A (C26) [Golgi] + diglyceride (1-16:1, 2-18:1) [Golgi membrane]. IPC synthase (PI (1-16:1, 2-18:1) ceramide-1 (C26)) (EC 2.-.-.-), encoded by KEI1 and AUR1.
- ceramide-1 (C26) [Golgi] + 1-phosphatidyl-1D-myo-inositol (1-18:0, 2-18:1) [Golgi membrane] => inositol-P-ceramide A (C26) [Golgi] + diglyceride (1-18:0, 2-18:1) [Golgi membrane]. IPC synthase (PI (1-18:0, 2-18:1) ceramide-1 (C26)) (EC 2.-.-.-), encoded by KEI1 and AUR1.
- ceramide-1 (C26) [Golgi] + 1-phosphatidyl-1D-myo-inositol (1-18:1, 2-18:1) [Golgi membrane] => inositol-P-ceramide A (C26) [Golgi] + diglyceride (1-18:1, 2-18:1) [Golgi membrane]. IPC synthase (PI (1-18:1, 2-18:1) ceramide-1 (C26)) (EC 2.-.-.-), encoded by KEI1 and AUR1.
- ceramide-2' (C24) [Golgi] + 1-phosphatidyl-1D-myo-inositol (1-16:0, 2-16:1) [Golgi membrane] => inositol-P-ceramide B' (C24) [Golgi] + diglyceride (1-16:0, 2-16:1) [Golgi membrane]. IPC synthase (PI (1-16:0, 2-16:1) ceramide-2' (C24)) (EC 2.-.-.-), encoded by KEI1 and AUR1.
- GDP-alpha-D-mannose + inositol-P-ceramide B' (C24) => GDP + H+ + mannosylinositol phosphorylceramide B' (C24) in the Golgi. MIPC synthase (EC 2.-.-.-, 2.4.-.-), encoded by (CSG2 and CSH1) or (CSG2 and SUR1). NOTES: model.S(604,599) curated (PR #222)
- mannosylinositol phosphorylceramide B' (C24) [Golgi] + 1-phosphatidyl-1D-myo-inositol (1-16:0, 2-16:1) [Golgi membrane] => inositol phosphomannosylinositol phosphoceramide B' (C24) [Golgi] + diglyceride (1-16:0, 2-16:1) [Golgi membrane]. inositolphosphotransferase (PI (1-16:0, 2-16:1) MIPC-B' (C24)) (EC 2.-.-.-), encoded by IPT1.
- mannosylinositol phosphorylceramide B' (C24) [Golgi] + 1-phosphatidyl-1D-myo-inositol (1-16:1, 2-16:1) [Golgi membrane] => inositol phosphomannosylinositol phosphoceramide B' (C24) [Golgi] + diglyceride (1-16:1, 2-16:1) [Golgi membrane]. inositolphosphotransferase (PI (1-16:1, 2-16:1) MIPC-B' (C24)) (EC 2.-.-.-), encoded by IPT1.
- mannosylinositol phosphorylceramide B' (C24) [Golgi] + 1-phosphatidyl-1D-myo-inositol (1-18:0, 2-16:1) [Golgi membrane] => inositol phosphomannosylinositol phosphoceramide B' (C24) [Golgi] + diglyceride (1-18:0, 2-16:1) [Golgi membrane]. inositolphosphotransferase (PI (1-18:0, 2-16:1) MIPC-B' (C24)) (EC 2.-.-.-), encoded by IPT1.
- mannosylinositol phosphorylceramide B' (C24) [Golgi] + 1-phosphatidyl-1D-myo-inositol (1-18:1, 2-16:1) [Golgi membrane] => inositol phosphomannosylinositol phosphoceramide B' (C24) [Golgi] + diglyceride (1-18:1, 2-16:1) [Golgi membrane]. inositolphosphotransferase (PI (1-18:1, 2-16:1) MIPC-B' (C24)) (EC 2.-.-.-), encoded by IPT1.
- mannosylinositol phosphorylceramide B' (C24) [Golgi] + 1-phosphatidyl-1D-myo-inositol (1-16:0, 2-18:1) [Golgi membrane] => inositol phosphomannosylinositol phosphoceramide B' (C24) [Golgi] + diglyceride (1-16:0, 2-18:1) [Golgi membrane]. inositolphosphotransferase (PI (1-16:0, 2-18:1) MIPC-B' (C24)) (EC 2.-.-.-), encoded by IPT1.
- mannosylinositol phosphorylceramide B' (C24) [Golgi] + 1-phosphatidyl-1D-myo-inositol (1-16:1, 2-18:1) [Golgi membrane] => inositol phosphomannosylinositol phosphoceramide B' (C24) [Golgi] + diglyceride (1-16:1, 2-18:1) [Golgi membrane]. inositolphosphotransferase (PI (1-16:1, 2-18:1) MIPC-B' (C24)) (EC 2.-.-.-), encoded by IPT1.
- mannosylinositol phosphorylceramide B' (C24) [Golgi] + 1-phosphatidyl-1D-myo-inositol (1-18:0, 2-18:1) [Golgi membrane] => inositol phosphomannosylinositol phosphoceramide B' (C24) [Golgi] + diglyceride (1-18:0, 2-18:1) [Golgi membrane]. inositolphosphotransferase (PI (1-18:0, 2-18:1) MIPC-B' (C24)) (EC 2.-.-.-), encoded by IPT1.
- mannosylinositol phosphorylceramide B' (C24) [Golgi] + 1-phosphatidyl-1D-myo-inositol (1-18:1, 2-18:1) [Golgi membrane] => inositol phosphomannosylinositol phosphoceramide B' (C24) [Golgi] + diglyceride (1-18:1, 2-18:1) [Golgi membrane]. inositolphosphotransferase (PI (1-18:1, 2-18:1) MIPC-B' (C24)) (EC 2.-.-.-), encoded by IPT1.
- ceramide-2' (C24) [Golgi] + 1-phosphatidyl-1D-myo-inositol (1-16:1, 2-16:1) [Golgi membrane] => inositol-P-ceramide B' (C24) [Golgi] + diglyceride (1-16:1, 2-16:1) [Golgi membrane]. IPC synthase (PI (1-16:1, 2-16:1) ceramide-2' (C24)) (EC 2.-.-.-), encoded by KEI1 and AUR1.
- ceramide-2' (C24) [Golgi] + 1-phosphatidyl-1D-myo-inositol (1-18:0, 2-16:1) [Golgi membrane] => inositol-P-ceramide B' (C24) [Golgi] + diglyceride (1-18:0, 2-16:1) [Golgi membrane]. IPC synthase (PI (1-18:0, 2-16:1) ceramide-2' (C24)) (EC 2.-.-.-), encoded by KEI1 and AUR1.
- ceramide-2' (C24) [Golgi] + 1-phosphatidyl-1D-myo-inositol (1-18:1, 2-16:1) [Golgi membrane] => inositol-P-ceramide B' (C24) [Golgi] + diglyceride (1-18:1, 2-16:1) [Golgi membrane]. IPC synthase (PI (1-18:1, 2-16:1) ceramide-2' (C24)) (EC 2.-.-.-), encoded by KEI1 and AUR1.
- ceramide-2' (C24) [Golgi] + 1-phosphatidyl-1D-myo-inositol (1-16:0, 2-18:1) [Golgi membrane] => inositol-P-ceramide B' (C24) [Golgi] + diglyceride (1-16:0, 2-18:1) [Golgi membrane]. IPC synthase (PI (1-16:0, 2-18:1) ceramide-2' (C24)) (EC 2.-.-.-), encoded by KEI1 and AUR1.
- ceramide-2' (C24) [Golgi] + 1-phosphatidyl-1D-myo-inositol (1-16:1, 2-18:1) [Golgi membrane] => inositol-P-ceramide B' (C24) [Golgi] + diglyceride (1-16:1, 2-18:1) [Golgi membrane]. IPC synthase (PI (1-16:1, 2-18:1) ceramide-2' (C24)) (EC 2.-.-.-), encoded by KEI1 and AUR1.
- ceramide-2' (C24) [Golgi] + 1-phosphatidyl-1D-myo-inositol (1-18:0, 2-18:1) [Golgi membrane] => inositol-P-ceramide B' (C24) [Golgi] + diglyceride (1-18:0, 2-18:1) [Golgi membrane]. IPC synthase (PI (1-18:0, 2-18:1) ceramide-2' (C24)) (EC 2.-.-.-), encoded by KEI1 and AUR1.
- ceramide-2' (C24) [Golgi] + 1-phosphatidyl-1D-myo-inositol (1-18:1, 2-18:1) [Golgi membrane] => inositol-P-ceramide B' (C24) [Golgi] + diglyceride (1-18:1, 2-18:1) [Golgi membrane]. IPC synthase (PI (1-18:1, 2-18:1) ceramide-2' (C24)) (EC 2.-.-.-), encoded by KEI1 and AUR1.
- ceramide-2' (C26) [Golgi] + 1-phosphatidyl-1D-myo-inositol (1-16:0, 2-16:1) [Golgi membrane] => inositol-P-ceramide B' (C26) [Golgi] + diglyceride (1-16:0, 2-16:1) [Golgi membrane]. IPC synthase (PI (1-16:0, 2-16:1) ceramide-2' (C26)) (EC 2.-.-.-), encoded by KEI1 and AUR1.
- GDP-alpha-D-mannose + inositol-P-ceramide B' (C26) => GDP + H+ + mannosylinositol phosphorylceramide B' (C26) in the Golgi. MIPC synthase (EC 2.-.-.-, 2.4.-.-), encoded by (CSG2 and CSH1) or (CSG2 and SUR1). NOTES: model.S(604,600) curated (PR #222)
- mannosylinositol phosphorylceramide B' (C26) [Golgi] + 1-phosphatidyl-1D-myo-inositol (1-16:0, 2-16:1) [Golgi membrane] => inositol phosphomannosylinositol phosphoceramide B' (C26) [Golgi] + diglyceride (1-16:0, 2-16:1) [Golgi membrane]. inositolphosphotransferase (PI (1-16:0, 2-16:1) MIPC-B' (C26)) (EC 2.-.-.-), encoded by IPT1.
- mannosylinositol phosphorylceramide B' (C26) [Golgi] + 1-phosphatidyl-1D-myo-inositol (1-16:1, 2-16:1) [Golgi membrane] => inositol phosphomannosylinositol phosphoceramide B' (C26) [Golgi] + diglyceride (1-16:1, 2-16:1) [Golgi membrane]. inositolphosphotransferase (PI (1-16:1, 2-16:1) MIPC-B' (C26)) (EC 2.-.-.-), encoded by IPT1.
- mannosylinositol phosphorylceramide B' (C26) [Golgi] + 1-phosphatidyl-1D-myo-inositol (1-18:0, 2-16:1) [Golgi membrane] => inositol phosphomannosylinositol phosphoceramide B' (C26) [Golgi] + diglyceride (1-18:0, 2-16:1) [Golgi membrane]. inositolphosphotransferase (PI (1-18:0, 2-16:1) MIPC-B' (C26)) (EC 2.-.-.-), encoded by IPT1.
- mannosylinositol phosphorylceramide B' (C26) [Golgi] + 1-phosphatidyl-1D-myo-inositol (1-18:1, 2-16:1) [Golgi membrane] => inositol phosphomannosylinositol phosphoceramide B' (C26) [Golgi] + diglyceride (1-18:1, 2-16:1) [Golgi membrane]. inositolphosphotransferase (PI (1-18:1, 2-16:1) MIPC-B' (C26)) (EC 2.-.-.-), encoded by IPT1.
- mannosylinositol phosphorylceramide B' (C26) [Golgi] + 1-phosphatidyl-1D-myo-inositol (1-16:0, 2-18:1) [Golgi membrane] => inositol phosphomannosylinositol phosphoceramide B' (C26) [Golgi] + diglyceride (1-16:0, 2-18:1) [Golgi membrane]. inositolphosphotransferase (PI (1-16:0, 2-18:1) MIPC-B' (C26)) (EC 2.-.-.-), encoded by IPT1.
- mannosylinositol phosphorylceramide B' (C26) [Golgi] + 1-phosphatidyl-1D-myo-inositol (1-16:1, 2-18:1) [Golgi membrane] => inositol phosphomannosylinositol phosphoceramide B' (C26) [Golgi] + diglyceride (1-16:1, 2-18:1) [Golgi membrane]. inositolphosphotransferase (PI (1-16:1, 2-18:1) MIPC-B' (C26)) (EC 2.-.-.-), encoded by IPT1.
- mannosylinositol phosphorylceramide B' (C26) [Golgi] + 1-phosphatidyl-1D-myo-inositol (1-18:0, 2-18:1) [Golgi membrane] => inositol phosphomannosylinositol phosphoceramide B' (C26) [Golgi] + diglyceride (1-18:0, 2-18:1) [Golgi membrane]. inositolphosphotransferase (PI (1-18:0, 2-18:1) MIPC-B' (C26)) (EC 2.-.-.-), encoded by IPT1.
- mannosylinositol phosphorylceramide B' (C26) [Golgi] + 1-phosphatidyl-1D-myo-inositol (1-18:1, 2-18:1) [Golgi membrane] => inositol phosphomannosylinositol phosphoceramide B' (C26) [Golgi] + diglyceride (1-18:1, 2-18:1) [Golgi membrane]. inositolphosphotransferase (PI (1-18:1, 2-18:1) MIPC-B' (C26)) (EC 2.-.-.-), encoded by IPT1.
- ceramide-2' (C26) [Golgi] + 1-phosphatidyl-1D-myo-inositol (1-16:1, 2-16:1) [Golgi membrane] => inositol-P-ceramide B' (C26) [Golgi] + diglyceride (1-16:1, 2-16:1) [Golgi membrane]. IPC synthase (PI (1-16:1, 2-16:1) ceramide-2' (C26)) (EC 2.-.-.-), encoded by KEI1 and AUR1.
- ceramide-2' (C26) [Golgi] + 1-phosphatidyl-1D-myo-inositol (1-18:0, 2-16:1) [Golgi membrane] => inositol-P-ceramide B' (C26) [Golgi] + diglyceride (1-18:0, 2-16:1) [Golgi membrane]. IPC synthase (PI (1-18:0, 2-16:1) ceramide-2' (C26)) (EC 2.-.-.-), encoded by KEI1 and AUR1.
- ceramide-2' (C26) [Golgi] + 1-phosphatidyl-1D-myo-inositol (1-18:1, 2-16:1) [Golgi membrane] => inositol-P-ceramide B' (C26) [Golgi] + diglyceride (1-18:1, 2-16:1) [Golgi membrane]. IPC synthase (PI (1-18:1, 2-16:1) ceramide-2' (C26)) (EC 2.-.-.-), encoded by KEI1 and AUR1.
- ceramide-2' (C26) [Golgi] + 1-phosphatidyl-1D-myo-inositol (1-16:0, 2-18:1) [Golgi membrane] => inositol-P-ceramide B' (C26) [Golgi] + diglyceride (1-16:0, 2-18:1) [Golgi membrane]. IPC synthase (PI (1-16:0, 2-18:1) ceramide-2' (C26)) (EC 2.-.-.-), encoded by KEI1 and AUR1.
- ceramide-2' (C26) [Golgi] + 1-phosphatidyl-1D-myo-inositol (1-16:1, 2-18:1) [Golgi membrane] => inositol-P-ceramide B' (C26) [Golgi] + diglyceride (1-16:1, 2-18:1) [Golgi membrane]. IPC synthase (PI (1-16:1, 2-18:1) ceramide-2' (C26)) (EC 2.-.-.-), encoded by KEI1 and AUR1.
- ceramide-2' (C26) [Golgi] + 1-phosphatidyl-1D-myo-inositol (1-18:0, 2-18:1) [Golgi membrane] => inositol-P-ceramide B' (C26) [Golgi] + diglyceride (1-18:0, 2-18:1) [Golgi membrane]. IPC synthase (PI (1-18:0, 2-18:1) ceramide-2' (C26)) (EC 2.-.-.-), encoded by KEI1 and AUR1.
- ceramide-2' (C26) [Golgi] + 1-phosphatidyl-1D-myo-inositol (1-18:1, 2-18:1) [Golgi membrane] => inositol-P-ceramide B' (C26) [Golgi] + diglyceride (1-18:1, 2-18:1) [Golgi membrane]. IPC synthase (PI (1-18:1, 2-18:1) ceramide-2' (C26)) (EC 2.-.-.-), encoded by KEI1 and AUR1.
- ceramide-2 (C24) [Golgi] + 1-phosphatidyl-1D-myo-inositol (1-16:0, 2-16:1) [Golgi membrane] => inositol-P-ceramide B (C24) [Golgi] + diglyceride (1-16:0, 2-16:1) [Golgi membrane]. IPC synthase (PI (1-16:0, 2-16:1) ceramide-2 (C24)) (EC 2.-.-.-), encoded by KEI1 and AUR1.
- GDP-alpha-D-mannose + inositol-P-ceramide B (C24) => GDP + H+ + mannosylinositol phosphorylceramide B (C24) in the Golgi. MIPC synthase (EC 2.-.-.-, 2.4.-.-), encoded by (CSG2 and CSH1) or (CSG2 and SUR1). NOTES: model.S(604,601) curated (PR #222)
- mannosylinositol phosphorylceramide B (C24) [Golgi] + 1-phosphatidyl-1D-myo-inositol (1-16:0, 2-16:1) [Golgi membrane] => inositol phosphomannosylinositol phosphoceramide B (C24) [Golgi] + diglyceride (1-16:0, 2-16:1) [Golgi membrane]. inositolphosphotransferase (PI (1-16:0, 2-16:1) MIPC-B (C24)) (EC 2.-.-.-), encoded by IPT1.
- mannosylinositol phosphorylceramide B (C24) [Golgi] + 1-phosphatidyl-1D-myo-inositol (1-16:1, 2-16:1) [Golgi membrane] => inositol phosphomannosylinositol phosphoceramide B (C24) [Golgi] + diglyceride (1-16:1, 2-16:1) [Golgi membrane]. inositolphosphotransferase (PI (1-16:1, 2-16:1) MIPC-B (C24)) (EC 2.-.-.-), encoded by IPT1.
- mannosylinositol phosphorylceramide B (C24) [Golgi] + 1-phosphatidyl-1D-myo-inositol (1-18:0, 2-16:1) [Golgi membrane] => inositol phosphomannosylinositol phosphoceramide B (C24) [Golgi] + diglyceride (1-18:0, 2-16:1) [Golgi membrane]. inositolphosphotransferase (PI (1-18:0, 2-16:1) MIPC-B (C24)) (EC 2.-.-.-), encoded by IPT1.
- mannosylinositol phosphorylceramide B (C24) [Golgi] + 1-phosphatidyl-1D-myo-inositol (1-18:1, 2-16:1) [Golgi membrane] => inositol phosphomannosylinositol phosphoceramide B (C24) [Golgi] + diglyceride (1-18:1, 2-16:1) [Golgi membrane]. inositolphosphotransferase (PI (1-18:1, 2-16:1) MIPC-B (C24)) (EC 2.-.-.-), encoded by IPT1.
- mannosylinositol phosphorylceramide B (C24) [Golgi] + 1-phosphatidyl-1D-myo-inositol (1-16:0, 2-18:1) [Golgi membrane] => inositol phosphomannosylinositol phosphoceramide B (C24) [Golgi] + diglyceride (1-16:0, 2-18:1) [Golgi membrane]. inositolphosphotransferase (PI (1-16:0, 2-18:1) MIPC-B (C24)) (EC 2.-.-.-), encoded by IPT1.
- mannosylinositol phosphorylceramide B (C24) [Golgi] + 1-phosphatidyl-1D-myo-inositol (1-16:1, 2-18:1) [Golgi membrane] => inositol phosphomannosylinositol phosphoceramide B (C24) [Golgi] + diglyceride (1-16:1, 2-18:1) [Golgi membrane]. inositolphosphotransferase (PI (1-16:1, 2-18:1) MIPC-B (C24)) (EC 2.-.-.-), encoded by IPT1.
- mannosylinositol phosphorylceramide B (C24) [Golgi] + 1-phosphatidyl-1D-myo-inositol (1-18:0, 2-18:1) [Golgi membrane] => inositol phosphomannosylinositol phosphoceramide B (C24) [Golgi] + diglyceride (1-18:0, 2-18:1) [Golgi membrane]. inositolphosphotransferase (PI (1-18:0, 2-18:1) MIPC-B (C24)) (EC 2.-.-.-), encoded by IPT1.
- mannosylinositol phosphorylceramide B (C24) [Golgi] + 1-phosphatidyl-1D-myo-inositol (1-18:1, 2-18:1) [Golgi membrane] => inositol phosphomannosylinositol phosphoceramide B (C24) [Golgi] + diglyceride (1-18:1, 2-18:1) [Golgi membrane]. inositolphosphotransferase (PI (1-18:1, 2-18:1) MIPC-B (C24)) (EC 2.-.-.-), encoded by IPT1.
- ceramide-2 (C24) [Golgi] + 1-phosphatidyl-1D-myo-inositol (1-16:1, 2-16:1) [Golgi membrane] => inositol-P-ceramide B (C24) [Golgi] + diglyceride (1-16:1, 2-16:1) [Golgi membrane]. IPC synthase (PI (1-16:1, 2-16:1) ceramide-2 (C24)) (EC 2.-.-.-), encoded by KEI1 and AUR1.
- ceramide-2 (C24) [Golgi] + 1-phosphatidyl-1D-myo-inositol (1-18:0, 2-16:1) [Golgi membrane] => inositol-P-ceramide B (C24) [Golgi] + diglyceride (1-18:0, 2-16:1) [Golgi membrane]. IPC synthase (PI (1-18:0, 2-16:1) ceramide-2 (C24)) (EC 2.-.-.-), encoded by KEI1 and AUR1.
- ceramide-2 (C24) [Golgi] + 1-phosphatidyl-1D-myo-inositol (1-18:1, 2-16:1) [Golgi membrane] => inositol-P-ceramide B (C24) [Golgi] + diglyceride (1-18:1, 2-16:1) [Golgi membrane]. IPC synthase (PI (1-18:1, 2-16:1) ceramide-2 (C24)) (EC 2.-.-.-), encoded by KEI1 and AUR1.
- ceramide-2 (C24) [Golgi] + 1-phosphatidyl-1D-myo-inositol (1-16:0, 2-18:1) [Golgi membrane] => inositol-P-ceramide B (C24) [Golgi] + diglyceride (1-16:0, 2-18:1) [Golgi membrane]. IPC synthase (PI (1-16:0, 2-18:1) ceramide-2 (C24)) (EC 2.-.-.-), encoded by KEI1 and AUR1.
- ceramide-2 (C24) [Golgi] + 1-phosphatidyl-1D-myo-inositol (1-16:1, 2-18:1) [Golgi membrane] => inositol-P-ceramide B (C24) [Golgi] + diglyceride (1-16:1, 2-18:1) [Golgi membrane]. IPC synthase (PI (1-16:1, 2-18:1) ceramide-2 (C24)) (EC 2.-.-.-), encoded by KEI1 and AUR1.
- ceramide-2 (C24) [Golgi] + 1-phosphatidyl-1D-myo-inositol (1-18:0, 2-18:1) [Golgi membrane] => inositol-P-ceramide B (C24) [Golgi] + diglyceride (1-18:0, 2-18:1) [Golgi membrane]. IPC synthase (PI (1-18:0, 2-18:1) ceramide-2 (C24)) (EC 2.-.-.-), encoded by KEI1 and AUR1.
- ceramide-2 (C24) [Golgi] + 1-phosphatidyl-1D-myo-inositol (1-18:1, 2-18:1) [Golgi membrane] => inositol-P-ceramide B (C24) [Golgi] + diglyceride (1-18:1, 2-18:1) [Golgi membrane]. IPC synthase (PI (1-18:1, 2-18:1) ceramide-2 (C24)) (EC 2.-.-.-), encoded by KEI1 and AUR1.

Subsystem: Sphingoglycolipid metabolism